One subsystem of filtered-Reactions.tbl (DriesClose/Validation-PaRMMoSaHN), a genome-scale metabolic model of an organism or community that the file does not name: 21 reactions and 4 genes.

1. ATP:2'-deoxy-5-hydroxymethylcytidine-5'-diphosphate phosphotransferase, EC 2.7.4.6
   ATP + 2'-Deoxy-5-hydroxymethylcytidine-5'-diphosphate <-> ADP + 2'-Deoxy-5-hydroxymethylcytidine-5'-triphosphate  (cytosol)
   Genes: EGBHEG_24165

2. ATP:UDP phosphotransferase, EC 2.7.4.6
   ATP + UDP <-> ADP + UTP  (cytosol)
   Genes: EGBHEG_24165

3. ATP:GDP phosphotransferase, EC 2.7.4.6
   ATP + GDP <-> ADP + GTP  (cytosol)
   Genes: EGBHEG_24165

4. ATP:nucleoside-diphosphate phosphotransferase, EC 2.7.4.6
   ATP + NDP <-> ADP + NTP  (cytosol)
   Genes: EGBHEG_24165

5. ATP:CDP phosphotransferase, EC 2.7.4.6
   ATP + CDP <-> ADP + CTP  (cytosol)
   Genes: EGBHEG_24165

6. ATP:IDP phosphotransferase, EC 2.7.4.6
   ATP + IDP <-> ADP + ITP  (cytosol)
   Genes: EGBHEG_24165

7. ATP:dUMP phosphotransferase, EC 2.7.4.12, 2.7.4.13, 2.7.4.9
   H+ + ATP + dUMP <-> ADP + dUDP  (cytosol)
   Genes: EGBHEG_24465

8. ATP:dUDP phosphotransferase, EC 2.7.4.6
   ATP + dUDP <-> ADP + dUTP  (cytosol)
   Genes: EGBHEG_24165

9. 5,10-Methylenetetrahydrofolate:dUMP C-methyltransferase, EC 2.1.1.45
   5-10-Methylenetetrahydrofolate + dUMP -> Dihydrofolate + dTMP  (cytosol)
   Genes: EGBHEG_06010

10. ATP:dTMP phosphotransferase, EC 2.7.4.12, 2.7.4.13, 2.7.4.9
   H+ + ATP + dTMP <-> ADP + dTDP  (cytosol)
   Genes: EGBHEG_24465

11. ATP:dTDP phosphotransferase, EC 2.7.4.6
   ATP + dTDP <-> ADP + TTP  (cytosol)
   Genes: EGBHEG_24165

12. TMDSf, EC 2.1.1.45
   5-10-Methylenetetrahydrofolate + dUMP + FMNH2 <-> H+ + FMN + Tetrahydrofolate + dTMP  (cytosol)
   Genes: EGBHEG_06010

13. ATP:dIDP phosphotransferase, EC 2.7.4.6
   ATP + dIDP <-> ADP + dITP  (cytosol)
   Genes: EGBHEG_24165

14. ATP:dADP phosphotransferase, EC 2.7.4.6
   ATP + dADP <-> ADP + dATP  (cytosol)
   Genes: EGBHEG_24165

15. ATP:dGDP phosphotransferase, EC 2.7.4.6
   ATP + dGDP <-> ADP + dGTP  (cytosol)
   Genes: EGBHEG_24165

16. ATP:dCDP phosphotransferase, EC 2.7.4.6
   ATP + dCDP <-> ADP + dCTP  (cytosol)
   Genes: EGBHEG_24165

17. 2'-Deoxyadenosine 5'-diphosphate:oxidized-thioredoxin 2'-oxidoreductase, EC 1.17.4.1
   ADP + trdrd -> H2O + dADP + trdox  (cytosol)
   Genes: EGBHEG_24050

18. 2'-Deoxyribonucleoside diphosphate:oxidized-thioredoxin 2'-oxidoreductase, EC 1.17.4.1
   H2O + trdox + 2'-Deoxyribonucleoside diphosphate <-> trdrd + Ribonucleoside diphosphate  (cytosol)
   Genes: EGBHEG_24050

19. 2'-Deoxyguanosine 5'-diphosphate:oxidized-thioredoxin 2'-oxidoreductase, EC 1.17.4.1
   GDP + trdrd -> H2O + dGDP + trdox  (cytosol)
   Genes: EGBHEG_24050

20. 2'-Deoxyuridine 5'-diphosphate:oxidized-thioredoxin 2'-oxidoreductase, EC 1.17.4.1
   UDP + trdrd -> H2O + dUDP + trdox  (cytosol)
   Genes: EGBHEG_24050

21. 2'-Deoxycytidine diphosphate:oxidized-thioredoxin 2'-oxidoreductase, EC 1.17.4.1
   CDP + trdrd -> H2O + dCDP + trdox  (cytosol)
   Genes: EGBHEG_24050

Genes: EGBHEG_24165, EGBHEG_24465, EGBHEG_06010, EGBHEG_24050

Subsystem: pyrimidine deoxyribonucleotides biosynthesis from CTP